Pathway: Metabolic pathways - Burkholderia oklahomensis C6786 (part 9 of 10)
KEGG pathway boc01100
Organism: Burkholderia oklahomensis C6786 (Prokaryotes > Bacteria > Betaproteobacteria > Burkholderia)
Projected from a reference pathway through KEGG orthologs, so not all of it need apply to this organism.

Further reactions:
  Pimeloyl-CoA <=> 6-Carboxyhex-2-enoyl-CoA. Pimeloyl-CoA + NAD+ <=> 6-Carboxyhex-2-enoyl-CoA + NADH + H+ (R05311, EC 1.3.1.62). Catalysed by pimeloyl-CoA dehydrogenase large subunit: BG90_376; pimeloyl-CoA dehydrogenase small subunit: BG90_1166, BG90_375.
  3-Hydroxypimeloyl-CoA <=> 3-Oxopimeloyl-CoA. 3-Hydroxypimeloyl-CoA + NAD+ <=> 3-Oxopimeloyl-CoA + NADH + H+ (R05305, EC 1.1.1.35). Catalysed by 3-hydroxyacyl-CoA dehydrogenase / enoyl-CoA hydratase / 3-hydroxybutyryl-CoA epimerase: BG90_1514; 3-hydroxyacyl-CoA dehydrogenase: BG90_1168, BG90_3114, BG90_944.
  3-Oxopimeloyl-CoA <=> Glutaryl-CoA. 3-Oxopimeloyl-CoA + CoA <=> Glutaryl-CoA + Acetyl-CoA (R05586, EC 2.3.1.16). Catalysed by acetyl-CoA acyltransferase: BG90_3116, BG90_943.
  Biotin <=> Biotinyl-5'-AMP. ATP + Biotin <=> Diphosphate + Biotinyl-5'-AMP (R01074, EC 6.3.4.15). Catalysed by BirA family transcriptional regulator, biotin operon repressor / biotin---[acetyl-CoA-carboxylase] ligase: BG90_1192.
  Biotinyl-5'-AMP <=> Holo-[carboxylase]. Biotinyl-5'-AMP + Apo-[carboxylase] <=> AMP + Holo-[carboxylase] (R05145, EC 6.3.4.15). Catalysed by BirA family transcriptional regulator, biotin operon repressor / biotin---[acetyl-CoA-carboxylase] ligase: BG90_1192.
  (S)-Allantoin <=> (R)(-)-Allantoin (R03925, EC 5.1.99.3). Catalysed by allantoin racemase: BG90_3038.
  (S)-Ureidoglycolate <=> Urea. (S)-Ureidoglycolate <=> Glyoxylate + Urea (R00776, EC 4.3.2.3). Catalysed by ureidoglycolate lyase: BG90_2127, BG90_3042; ureidoglycolate lyase: BG90_3846.
  Urea <=> Urea-1-carboxylate. ATP + Urea + HCO3- <=> ADP + Orthophosphate + Urea-1-carboxylate (R00774, EC 6.3.4.6). Catalysed by urea/guanidine carboxylase: BG90_3825.
  Urea <=> HCO3-. Urea + 2 H2O <=> HCO3- + 2 Ammonia (R13420, EC 3.5.1.5). Catalysed by urease subunit alpha: ureC (BG90_2414); urease subunit beta: ureB (BG90_2415); urease subunit gamma: ureA (BG90_2416).
  HCO3- <=> CO2. HCO3- + H+ <=> CO2 + H2O (R10092, EC 4.2.1.1). Catalysed by carbonic anhydrase: BG90_1216, cynT (BG90_2122), BG90_402; carbonic anhydrase: BG90_2842.
  Starch <=> alpha-D-Glucose. Starch + H2O <=> D-Glucose + Starch (R01790, EC 3.2.1.3). Catalysed by glucoamylase: ga1.
  Maltose <=> D-Glucose. Maltose + Orthophosphate <=> D-Glucose + beta-D-Glucose 1-phosphate (R01555, EC 2.4.1.8). Catalysed by maltose phosphorylase: BG90_11.
  7,8-Dihydrobiopterin <=> Biopterin. 7,8-Dihydrobiopterin + NADP+ <=> Biopterin + NADPH + H+ (R12644, EC 1.5.1.33). Catalysed by pteridine reductase: BG90_4113.
  Tetrahydrobiopterin <=> Biopterin. Tetrahydrobiopterin + 2 NADP+ <=> Biopterin + 2 NADPH + 2 H+ (R01812, EC 1.5.1.33). Catalysed by pteridine reductase: BG90_4113.
  Tetrahydrobiopterin <=> 4a-Hydroxytetrahydrobiopterin. L-Phenylalanine + Tetrahydrobiopterin + Oxygen <=> L-Tyrosine + 4a-Hydroxytetrahydrobiopterin (R07211, EC 1.14.16.1). Catalysed by phenylalanine-4-hydroxylase: phhA.
  4a-Hydroxytetrahydrobiopterin <=> Dihydrobiopterin. 4a-Hydroxytetrahydrobiopterin <=> Dihydrobiopterin + H2O (R04734, EC 4.2.1.96). Catalysed by 4a-hydroxytetrahydrobiopterin dehydratase: pcbd1 (BG90_1585).
  Tetrahydrobiopterin <=> 7,8-Dihydrobiopterin. Tetrahydrobiopterin + NADP+ <=> 7,8-Dihydrobiopterin + NADPH + H+ (R11765, EC 1.5.1.3, 1.5.1.33). Catalysed by dihydrofolate reductase: BG90_2609; pteridine reductase: BG90_4113.
  L-Ornithine <=> L-Proline. L-Ornithine <=> L-Proline + Ammonia (R00671, EC 4.3.1.12). Catalysed by ornithine cyclodeaminase: BG90_5252.
  O-Acetyl-L-serine <=> S-Sulfo-L-cysteine. O-Acetyl-L-serine + Thiosulfate <=> S-Sulfo-L-cysteine + Acetate (R03132, EC 2.5.1.144). Catalysed by S-sulfo-L-cysteine synthase (O-acetyl-L-serine-dependent): cysM (BG90_2580).
  Naringenin <=> Naringenin 7-O-beta-D-glucoside. Naringenin 7-O-beta-D-glucoside + H2O <=> Naringenin + beta-D-Glucose (R13081, EC 3.2.1.21). Catalysed by beta-glucosidase: BG90_4768.
  (S)-4-Hydroxymandelonitrile <=> Dhurrin. Dhurrin + H2O <=> (S)-4-Hydroxymandelonitrile + beta-D-Glucose (R10035, EC 3.2.1.21). Catalysed by beta-glucosidase: BG90_4768.
  Sphinganine 1-phosphate <=> Ethanolamine phosphate. Sphinganine 1-phosphate <=> Ethanolamine phosphate + Hexadecanal (R02464, EC 4.1.2.27). Catalysed by sphinganine-1-phosphate aldolase: BG90_4331.
  Reduced FMN <=> FMN. Reduced FMN + NADP+ <=> FMN + NADPH + H+ (R05706, EC 1.5.1.38). Catalysed by FMN reductase: BG90_5027.
  Reduced FMN <=> Dimethylbenzimidazole. Reduced FMN + Oxygen <=> Dimethylbenzimidazole + D-Erythrose 4-phosphate + H2O (R09083, EC 1.13.11.79). Catalysed by 5,6-dimethylbenzimidazole synthase: bluB (BG90_2332).
  Reduced FMN <=> Prenylated FMNH2. Dimethylallyl phosphate + Reduced FMN <=> Prenylated FMNH2 + Orthophosphate (R11225, EC 2.5.1.129). Catalysed by flavin prenyltransferase: BG90_1956.
  2-Hydroxyhepta-2,4-dienedioate <=> 2,4-Dihydroxyhept-2-enedioate. 2-Hydroxyhepta-2,4-dienedioate + H2O <=> 2,4-Dihydroxyhept-2-enedioate (R06897, EC 4.2.1.-). Catalysed by 2-oxo-hept-3-ene-1,7-dioate hydratase: hpaH (BG90_5817).
  2-Oxohept-3-enedioate <=> 2,4-Dihydroxyhept-2-enedioate. 2-Oxohept-3-enedioate + H2O <=> 2,4-Dihydroxyhept-2-enedioate (R04132, EC 4.2.1.-). Catalysed by 2-oxo-hept-3-ene-1,7-dioate hydratase: hpaH.
  L-Ribulose 5-phosphate <=> L-Ribulose. ATP + L-Ribulose <=> ADP + L-Ribulose 5-phosphate (R02439, EC 2.7.1.16). Catalysed by ribulokinase: BG90_3435.
  Formaldehyde <=> Formate. Formaldehyde + NAD+ + H2O <=> Formate + NADH + H+ (R00604, EC 1.2.1.46). Catalysed by glutathione-independent formaldehyde dehydrogenase: fdhA (BG90_5944).
  S-(Hydroxymethyl)glutathione <=> S-Formylglutathione. S-(Hydroxymethyl)glutathione + NAD+ <=> S-Formylglutathione + NADH + H+ (R06983, EC 1.1.1.284). Catalysed by S-(hydroxymethyl)glutathione dehydrogenase / alcohol dehydrogenase: BG90_812.
  S-Formylglutathione <=> Formate. S-Formylglutathione + H2O <=> Formate + Glutathione (R00527, EC 3.1.2.12). Catalysed by S-formylglutathione hydrolase: fghA (BG90_811).
  Trimethylamine <=> Trimethylamine N-oxide. Trimethylamine + 2 Ferricytochrome c + H2O <=> Trimethylamine N-oxide + 2 Ferrocytochrome c + 2 H+ (R02560, EC 1.7.2.3). Catalysed by trimethylamine-N-oxide reductase (cytochrome c): dorA (BG90_4836).
  D-Galacturonate <=> D-Galactaro-1,5-lactone. D-Galacturonate + NAD+ <=> D-Galactaro-1,5-lactone + NADH + H+ (R10841, EC 1.1.1.203). Catalysed by uronate dehydrogenase: BG90_1403.
  Molybdoenzyme molybdenum cofactor <=> Guanylyl molybdenum cofactor. Molybdoenzyme molybdenum cofactor + GTP <=> Guanylyl molybdenum cofactor + Diphosphate (R11581, EC 2.7.7.77). Catalysed by molybdenum cofactor guanylyltransferase: mobA (BG90_2638).
  Molybdoenzyme molybdenum cofactor <=> Cytidylyl molybdenum cofactor. Molybdoenzyme molybdenum cofactor + CTP <=> Cytidylyl molybdenum cofactor + Diphosphate (R11582, EC 2.7.7.76). Catalysed by molybdenum cofactor cytidylyltransferase: BG90_5264.
  Dopamine <=> 3-Methoxytyramine. S-Adenosyl-L-methionine + Dopamine <=> S-Adenosyl-L-homocysteine + 3-Methoxytyramine (R04301, EC 2.1.1.6). Catalysed by catechol O-methyltransferase: BG90_5148.
  Homovanillate <=> 3,4-Dihydroxyphenylacetate. S-Adenosyl-L-methionine + 3,4-Dihydroxyphenylacetate <=> S-Adenosyl-L-homocysteine + Homovanillate (R03304, EC 2.1.1.6). Catalysed by catechol O-methyltransferase: BG90_5148.
  5-Oxoproline <=> L-Glutamate. ATP + 5-Oxoproline + 2 H2O <=> ADP + Orthophosphate + L-Glutamate (R00251, EC 3.5.2.9). Catalysed by 5-oxoprolinase (ATP-hydrolysing) subunit A: BG90_1366, BG90_3822; 5-oxoprolinase (ATP-hydrolysing) subunit B: BG90_1364; 5-oxoprolinase (ATP-hydrolysing) subunit C: BG90_1365.
  Propanoate <=> Propanoyl-CoA. ATP + Propanoate + CoA <=> AMP + Diphosphate + Propanoyl-CoA (R00925, EC 6.2.1.1). Catalysed by acetyl-CoA synthetase: BG90_197, BG90_5880, acs.
  Propanoate <=> Propanoyl phosphate. ATP + Propanoate <=> ADP + Propanoyl phosphate (R01353, EC 2.7.2.1, 2.7.2.15). Catalysed by acetate kinase: ackA; propionate kinase: ackA (BG90_4841).
  D-Tagatose 6-phosphate <=> D-Tagatose 1,6-bisphosphate. D-Tagatose 6-phosphate + ATP <=> D-Tagatose 1,6-bisphosphate + ADP (R03236, EC 2.7.1.11). Catalysed by 6-phosphofructokinase 2: BG90_4418.
  D-Tagatose 1,6-bisphosphate <=> D-Glyceraldehyde 3-phosphate. D-Tagatose 1,6-bisphosphate <=> Glycerone phosphate + D-Glyceraldehyde 3-phosphate (R01069, EC 4.1.2.40). Catalysed by D-tagatose-1,6-bisphosphate aldolase subunit GatZ/KbaZ: BG90_804.
  D-Tagatose 6-phosphate <=> D-Tagatose 1,6-bisphosphate. CTP + D-Tagatose 6-phosphate <=> CDP + D-Tagatose 1,6-bisphosphate (R03237, EC 2.7.1.11). Catalysed by 6-phosphofructokinase 2: BG90_4418.
  D-Tagatose 6-phosphate <=> D-Tagatose 1,6-bisphosphate. UTP + D-Tagatose 6-phosphate <=> UDP + D-Tagatose 1,6-bisphosphate (R03238, EC 2.7.1.11). Catalysed by 6-phosphofructokinase 2: BG90_4418.
  D-Tagatose 6-phosphate <=> D-Tagatose 1,6-bisphosphate. ITP + D-Tagatose 6-phosphate <=> IDP + D-Tagatose 1,6-bisphosphate (R03239, EC 2.7.1.11). Catalysed by 6-phosphofructokinase 2: BG90_4418.
  myo-Inositol 4-phosphate <=> myo-Inositol. myo-Inositol 4-phosphate + H2O <=> myo-Inositol + Orthophosphate (R01186, EC 3.1.3.25). Catalysed by myo-inositol-1(or 4)-monophosphatase: BG90_2859.
  Glycerone <=> Glycerone phosphate. Phosphoenolpyruvate + Glycerone <=> Pyruvate + Glycerone phosphate (R01012, EC 2.7.1.121). Catalysed by phosphoenolpyruvate---glycerone phosphotransferase subunit DhaK: BG90_3757; phosphoenolpyruvate---glycerone phosphotransferase subunit DhaL: dhaL (BG90_3756).
  4-Aminobutyraldehyde <=> 4-Aminobutanoate. 4-Aminobutyraldehyde + NADP+ + H2O <=> 4-Aminobutanoate + NADPH + H+ (R01986, EC 1.2.1.3). Catalysed by aldehyde dehydrogenase (NAD+): BG90_3256, BG90_572.
  4-Aminobutyraldehyde <=> 4-Aminobutanoate. 4-Aminobutyraldehyde + NAD+ + H2O <=> 4-Aminobutanoate + NADH + H+ (R02549, EC 1.2.1.19, 1.2.1.3). Catalysed by aldehyde dehydrogenase (NAD+): BG90_3256, BG90_572; aminobutyraldehyde dehydrogenase: BG90_3705.
  Putrescine <=> N-Acetylputrescine. Acetyl-CoA + Putrescine <=> CoA + N-Acetylputrescine (R01154, EC 2.3.1.57). Catalysed by diamine N-acetyltransferase: speG (BG90_1491).
  Putrescine <=> 4-Aminobutyraldehyde. Putrescine + Pyruvate <=> 4-Aminobutyraldehyde + L-Alanine (R08714, EC 2.6.1.113). Catalysed by putrescine---pyruvate transaminase: BG90_2762, BG90_6024.
  5-Hydroxy-N-formylkynurenine <=> 5-Hydroxykynurenine. 5-Hydroxy-N-formylkynurenine + H2O <=> 5-Hydroxykynurenine + Formate (R04911, EC 3.5.1.9). Catalysed by arylformamidase: kynB.
  L-Adrenaline <=> L-Metanephrine. S-Adenosyl-L-methionine + L-Adrenaline <=> S-Adenosyl-L-homocysteine + L-Metanephrine (R02920, EC 2.1.1.6). Catalysed by catechol O-methyltransferase: BG90_5148.
  3,4-Dihydroxymandelaldehyde <=> 3,4-Dihydroxyphenylethyleneglycol. 3,4-Dihydroxyphenylethyleneglycol + NAD+ <=> 3,4-Dihydroxymandelaldehyde + NADH + H+ (R04880, EC 1.1.1.1). Catalysed by S-(hydroxymethyl)glutathione dehydrogenase / alcohol dehydrogenase: BG90_812; alcohol dehydrogenase, propanol-preferring: adhA, BG90_4456.
  3,4-Dihydroxyphenylethyleneglycol <=> 3-Methoxy-4-hydroxyphenylethyleneglycol. S-Adenosyl-L-methionine + 3,4-Dihydroxyphenylethyleneglycol <=> S-Adenosyl-L-homocysteine + 3-Methoxy-4-hydroxyphenylethyleneglycol (R04881, EC 2.1.1.6). Catalysed by catechol O-methyltransferase: BG90_5148.
  3,4-Dihydroxymandelate <=> 3-Methoxy-4-hydroxymandelate. S-Adenosyl-L-methionine + 3,4-Dihydroxymandelate <=> S-Adenosyl-L-homocysteine + 3-Methoxy-4-hydroxymandelate (R04887, EC 2.1.1.6). Catalysed by catechol O-methyltransferase: BG90_5148.
  L-Noradrenaline <=> L-Normetanephrine. S-Adenosyl-L-methionine + L-Noradrenaline <=> S-Adenosyl-L-homocysteine + L-Normetanephrine (R02534, EC 2.1.1.6). Catalysed by catechol O-methyltransferase: BG90_5148.
  Creatinine <=> N-Methylhydantoin. Creatinine + H2O <=> N-Methylhydantoin + Ammonia (R02922, EC 3.5.4.21). Catalysed by cytosine/creatinine deaminase: BG90_5720.
  L-Glutamate 5-semialdehyde <=> L-Glutamate. L-Glutamate 5-semialdehyde + NAD+ + H2O <=> L-Glutamate + NADH + H+ (R00245, EC 1.2.1.88). Catalysed by RHH-type transcriptional regulator, proline utilization regulon repressor / proline dehydrogenase / delta 1-pyrroline-5-carboxylate dehydrogenase: BG90_1622.
  Galactitol <=> D-Tagatose. Galactitol + NAD+ <=> D-Tagatose + NADH + H+ (R02928, EC 1.1.1.16). Catalysed by galactitol 2-dehydrogenase / sorbitol dehydrogenase: BG90_806.
  Raffinose <=> Sucrose. Raffinose + H2O <=> D-Galactose + Sucrose (R01103, EC 3.2.1.22). Catalysed by alpha-galactosidase: BG90_652.
  Melibiose <=> D-Glucose. Melibiose + H2O <=> D-Galactose + D-Glucose (R01101, EC 3.2.1.22). Catalysed by alpha-galactosidase: BG90_652.
  D-Gal alpha 1->6D-Gal alpha 1->6D-Glucose <=> D-Galactose. D-Gal alpha 1->6D-Gal alpha 1->6D-Glucose + H2O <=> D-Galactose + Melibiose (R05549, EC 3.2.1.22). Catalysed by alpha-galactosidase: BG90_652.
  Raffinose <=> Stachyose. Stachyose + H2O <=> Raffinose + D-Galactose (R03634, EC 3.2.1.22). Catalysed by alpha-galactosidase: BG90_652.
  sn-Glycerol 3-phosphate <=> Glycerone phosphate. sn-Glycerol 3-phosphate + NAD+ <=> Glycerone phosphate + NADH + H+ (R00842, EC 1.1.1.94). Catalysed by glycerol-3-phosphate dehydrogenase (NAD(P)+): BG90_1140.
  sn-Glycerol 3-phosphate <=> Glycerone phosphate. sn-Glycerol 3-phosphate + NADP+ <=> Glycerone phosphate + NADPH + H+ (R00844, EC 1.1.1.94). Catalysed by glycerol-3-phosphate dehydrogenase (NAD(P)+): BG90_1140.
  sn-Glycerol 3-phosphate <=> Glycerol. ATP + Glycerol <=> ADP + sn-Glycerol 3-phosphate (R00847, EC 2.7.1.30). Catalysed by glycerol kinase: glpK (BG90_905).
  sn-Glycerol 3-phosphate <=> Glycerone phosphate. sn-Glycerol 3-phosphate + FAD <=> Glycerone phosphate + FADH2 (R00848, EC 1.1.5.3). Catalysed by glycerol-3-phosphate dehydrogenase: BG90_904; glycerol-3-phosphate dehydrogenase subunit C: BG90_4551.
  sn-Glycerol 3-phosphate <=> 1-Acyl-sn-glycerol 3-phosphate. Acyl phosphate + sn-Glycerol 3-phosphate <=> 1-Acyl-sn-glycerol 3-phosphate + Orthophosphate (R12241, EC 2.3.1.275). Catalysed by acyl phosphate:glycerol-3-phosphate acyltransferase: plsY (BG90_769).
  1,2-Diacyl-sn-glycerol <=> Phosphatidate. ATP + 1,2-Diacyl-sn-glycerol <=> ADP + Phosphatidate (R02240, EC 2.7.1.107). Catalysed by diacylglycerol kinase (ATP): BG90_416.
  N-Acetyl-D-glucosamine 6-phosphate <=> D-Glucosamine 6-phosphate. N-Acetyl-D-glucosamine 6-phosphate + H2O <=> D-Glucosamine 6-phosphate + Acetate (R02059, EC 3.5.1.25). Catalysed by N-acetylglucosamine-6-phosphate deacetylase: nagA (BG90_1091).
  1-Aminocyclopropane-1-carboxylate <=> 2-Oxobutanoate. 1-Aminocyclopropane-1-carboxylate + H2O <=> 2-Oxobutanoate + Ammonia (R00997, EC 3.5.99.7). Catalysed by 1-aminocyclopropane-1-carboxylate deaminase: BG90_5102.
  Lactosylceramide <=> Globotriaosylceramide. H2O + Globotriaosylceramide <=> D-Galactose + Lactosylceramide (R05961, EC 3.2.1.22). Catalysed by alpha-galactosidase: BG90_652.
  Globotriaosylceramide <=> Globoside. H2O + Globoside <=> N-Acetyl-D-galactosamine + Globotriaosylceramide (R05963, EC 3.2.1.52). Catalysed by hexosaminidase: chb, BG90_665.
  GM3 <=> GM2. GM2 + H2O <=> GM3 + N-Acetyl-D-galactosamine (R06004, EC 3.2.1.52). Catalysed by hexosaminidase: chb, BG90_665.
  4-Deoxy-L-threo-hex-4-enopyranuronate <=> 5-Dehydro-4-deoxy-D-glucuronate (R13196, EC 4.2.99.25). Catalysed by unsaturated pyranuronate lyase: BG90_4587.
  Ethanolamine <=> Acetaldehyde. Ethanolamine <=> Acetaldehyde + Ammonia (R00749, EC 4.3.1.7). Catalysed by ethanolamine ammonia-lyase large subunit: BG90_1639; ethanolamine ammonia-lyase small subunit: BG90_1640.
  CDP-diacylglycerol <=> Phosphatidylglycerophosphate. CDP-diacylglycerol + sn-Glycerol 3-phosphate <=> CMP + Phosphatidylglycerophosphate (R01801, EC 2.7.8.5). Catalysed by CDP-diacylglycerol---glycerol-3-phosphate 3-phosphatidyltransferase: pgsA (BG90_2674).
  Phosphatidylglycerophosphate <=> Phosphatidylglycerol. Phosphatidylglycerophosphate + H2O <=> Phosphatidylglycerol + Orthophosphate (R02029, EC 3.1.3.27). Catalysed by phosphatidylglycerophosphatase A: BG90_2110.
  Cardiolipin <=> Phosphatidylglycerol. 2 Phosphatidylglycerol <=> Cardiolipin + Glycerol (R07390, EC 2.7.8.-). Catalysed by cardiolipin synthase A/B: cls (BG90_2963), BG90_947.
  Cardiolipin <=> Phosphatidylglycerol. Phosphatidylglycerol + Phosphatidylethanolamine <=> Cardiolipin + Ethanolamine (R11062, EC 2.7.8.-). Catalysed by cardiolipin synthase C: BG90_4492.
  D-Glucose 6-phosphate <=> D-Glucose. ATP + D-Glucose <=> ADP + D-Glucose 6-phosphate (R00299, EC 2.7.1.2). Catalysed by glucokinase: glk.
  D-Glucose 6-phosphate <=> D-Fructose 6-phosphate (R00771, EC 5.3.1.9). Catalysed by glucose-6-phosphate isomerase: BG90_3104.
  D-Glucose 6-phosphate <=> 1D-myo-Inositol 3-phosphate (R07324, EC 5.5.1.4). Catalysed by myo-inositol-1-phosphate synthase: BG90_4308.
  D-Ornithine <=> 5-Amino-2-oxopentanoic acid. D-Ornithine + 2-Oxo acid <=> 5-Amino-2-oxopentanoic acid + D-Amino acid (R02459, EC 2.6.1.21). Catalysed by D-alanine transaminase: BG90_1177.
  Lactosylceramide sulfate <=> Gangliotriaosylceramide-II3 sulfate. Gangliotriaosylceramide-II3 sulfate + H2O <=> Lactosylceramide sulfate + N-Acetyl-D-galactosamine (R12963, EC 3.2.1.52). Catalysed by hexosaminidase: chb, BG90_665.
  Glutathione <=> Cys-Gly. Glutathione + H2O <=> Cys-Gly + L-Glutamate (R00494, EC 3.4.19.13). Catalysed by gamma-glutamyltranspeptidase / glutathione hydrolase: ggt (BG90_1171), ggt (BG90_5156), BG90_900.
  Cys-Gly <=> Glycine + L-Cysteine. Cys-Gly + H2O <=> L-Cysteine + Glycine (R00899, EC 3.4.11.1, 3.4.11.2). Catalysed by leucyl aminopeptidase: BG90_630; aminopeptidase N: BG90_1942, pepN (BG90_2543).
  Glutathione <=> (5-L-Glutamyl)-L-amino acid. Glutathione + L-Amino acid <=> Cys-Gly + (5-L-Glutamyl)-L-amino acid (R01262, EC 2.3.2.2). Catalysed by gamma-glutamyltranspeptidase / glutathione hydrolase: ggt, BG90_900.
  Glutathione <=> R-S-Glutathione. RX + Glutathione <=> Halide + R-S-Glutathione (R03522, EC 2.5.1.18). Catalysed by glutathione S-transferase: BG90_1359, bphK (BG90_2714), BG90_367, BG90_4081, BG90_4410, BG90_4978, BG90_5044, BG90_5858.
  R-S-Glutathione <=> R-S-Cysteinylglycine. R-S-Glutathione + H2O <=> R-S-Cysteinylglycine + L-Glutamate (R03916, EC 2.3.2.2). Catalysed by gamma-glutamyltranspeptidase / glutathione hydrolase: ggt, BG90_900.
  R-S-Cysteinylglycine <=> S-Substituted L-cysteine. R-S-Cysteinylglycine + H2O <=> S-Substituted L-cysteine + Glycine (R04951, EC 3.4.11.1, 3.4.11.2). Catalysed by leucyl aminopeptidase: BG90_630; aminopeptidase N: BG90_1942, pepN.
  Glutathione disulfide <=> Glutathione. 2 Glutathione + NADP+ <=> Glutathione disulfide + NADPH + H+ (R00115, EC 1.8.1.7). Catalysed by glutathione reductase (NADPH): gor (BG90_1304).
  Glutathione <=> 5-Oxoproline + Cys-Gly. Glutathione <=> Cys-Gly + 5-Oxoproline (R11861, EC 4.3.2.7). Catalysed by glutathione-specific gamma-glutamylcyclotransferase: BG90_921.
  Glutathione disulfide <=> Glutathione. Hydrogen peroxide + 2 Glutathione <=> Glutathione disulfide + 2 H2O (R00274, EC 1.11.1.9). Catalysed by glutathione peroxidase: BG90_2961.
  Glutathione disulfide <=> Glutathione. 2 Glutathione + ROOH <=> Glutathione disulfide + H2O + ROH (R12578, EC 1.11.1.27). Catalysed by glutaredoxin/glutathione-dependent peroxiredoxin: BG90_2021.
  L-Fuculose 1-phosphate <=> Glycerone phosphate. L-Fuculose 1-phosphate <=> Glycerone phosphate + (S)-Lactaldehyde (R02262, EC 4.1.2.17). Catalysed by L-fuculose-phosphate aldolase: BG90_686.
  L-Fucono-1,5-lactone <=> L-Fuconate. L-Fucono-1,5-lactone + H2O <=> L-Fuconate (R10689, EC 3.1.1.120). Catalysed by L-fucono-1,5-lactonase: BG90_5683.
  Nitroalkane <=> Nitrite. Ethylnitronate + Oxygen + Reduced FMN <=> Acetaldehyde + Nitrite + FMN + H2O (R00025, EC 1.13.12.16). Catalysed by nitronate monooxygenase: BG90_1270, BG90_1728, BG90_2735, BG90_3257.
  Peptide <=> L-Proline. Peptide + H2O <=> L-Proline + Peptide (R00135, EC 3.4.11.5). Catalysed by proline iminopeptidase: pip (BG90_3817).
  Pyridoxal <=> Pyridoxal phosphate. Pyridoxal phosphate + H2O <=> Pyridoxal + Orthophosphate (R00173, EC 3.1.3.74). Catalysed by sugar-phosphatase / pyridoxal phosphatase: BG90_1697.
  (R)-Malate <=> Pyruvate. (R)-Malate + NAD+ <=> Pyruvate + CO2 + NADH + H+ (R00215, EC 1.1.1.83). Catalysed by tartrate dehydrogenase/decarboxylase / D-malate dehydrogenase: BG90_4078.
  4-Hydroxy-2-oxoglutarate <=> Glyoxylate. 4-Hydroxy-2-oxoglutarate <=> Pyruvate + Glyoxylate (R00470, EC 4.1.3.42). Catalysed by 2-dehydro-3-deoxyphosphogluconate aldolase / (4S)-4-hydroxy-2-oxoglutarate aldolase: eda.
  L-Asparagine <=> L-Aspartate. L-Asparagine + H2O <=> L-Aspartate + Ammonia (R00485, EC 3.5.1.1). Catalysed by L-asparaginase: BG90_3142; L-asparaginase / beta-aspartyl-peptidase: BG90_5128.
  Formamide <=> Ammonia. Formamide + H2O <=> Formate + Ammonia (R00524, EC 3.5.1.49). Catalysed by formamidase: BG90_4760.
  L-Asparagine <=> L-Aspartate. ATP + L-Aspartate + L-Glutamine + H2O <=> AMP + Diphosphate + L-Asparagine + L-Glutamate (R00578, EC 6.3.5.4). Catalysed by asparagine synthase (glutamine-hydrolysing): asnB (BG90_4255), asnB (BG90_5837), asnB (BG90_910).
  ITP <=> IMP. ITP + H2O <=> IMP + Diphosphate (R00720, EC 3.6.1.66). Catalysed by XTP/dITP diphosphohydrolase: rdgB.
  ITP <=> IDP. ATP + IDP <=> ADP + ITP (R00722, EC 2.7.4.6). Catalysed by nucleoside-diphosphate kinase: BG90_3215.
  Ethanol <=> Acetaldehyde. Ethanol + NADP+ <=> Acetaldehyde + NADPH + H+ (R00746, EC 1.1.1.2). Catalysed by alcohol dehydrogenase (NADP+): BG90_1441.
  Ethanol <=> Acetaldehyde. Ethanol + NAD+ <=> Acetaldehyde + NADH + H+ (R00754, EC 1.1.1.1). Catalysed by S-(hydroxymethyl)glutathione dehydrogenase / alcohol dehydrogenase: BG90_812; alcohol dehydrogenase, propanol-preferring: adhA, BG90_4456.
  Mannitol <=> D-Fructose. Mannitol + NAD+ <=> D-Fructose + NADH + H+ (R00868, EC 1.1.1.11). Catalysed by D-arabinitol 4-dehydrogenase: BG90_795.
  D-Sorbitol <=> D-Fructose. D-Sorbitol + NAD+ <=> D-Fructose + NADH + H+ (R00875, EC 1.1.1.-). Catalysed by galactitol 2-dehydrogenase / sorbitol dehydrogenase: BG90_806.
  D-Ribose <=> D-Ribose 5-phosphate. ATP + D-Ribose <=> ADP + D-Ribose 5-phosphate (R01051, EC 2.7.1.15). Catalysed by ribokinase: rbsK (BG90_3466), BG90_4304.
  ADP-ribose <=> D-Ribose 5-phosphate. ADP-ribose + H2O <=> AMP + D-Ribose 5-phosphate (R01054, EC 3.6.1.13, 3.6.1.-). Catalysed by ADP-ribose diphosphatase: BG90_378.
  Butanal <=> Butanoyl-CoA. Butanal + CoA + NAD+ <=> Butanoyl-CoA + NADH + H+ (R01172, EC 1.2.1.10). Catalysed by acetaldehyde dehydrogenase: BG90_4585.
  O-Acetyl-L-homoserine <=> L-Homocysteine. O-Acetyl-L-homoserine + Hydrogen sulfide <=> L-Homocysteine + Acetate (R01287, EC 2.5.1.49). Catalysed by O-acetylhomoserine (thiol)-lyase: BG90_3842.
  Acyl-[acyl-carrier protein] <=> trans-2,3-Dehydroacyl-[acyl-carrier protein]. Acyl-[acyl-carrier protein] + NADP+ <=> trans-2,3-Dehydroacyl-[acyl-carrier protein] + NADPH + H+ (R01404, EC 1.3.1.10). Catalysed by enoyl-[acyl-carrier protein] reductase I: BG90_2927, BG90_5780.
  5-Methylcytosine <=> Thymine. 5-Methylcytosine + H2O <=> Thymine + Ammonia (R01411, EC 3.5.4.1). Catalysed by cytosine/creatinine deaminase: BG90_5720.
  D-Xylose <=> D-Xylonolactone. D-Xylose + NAD+ <=> D-Xylonolactone + NADH + H+ (R01429, EC 1.1.1.175). Catalysed by D-xylose 1-dehydrogenase: BG90_2105.
  Cob(I)alamin <=> Cobamide coenzyme. ATP + Cob(I)alamin <=> Triphosphate + Cobamide coenzyme (R01492, EC 2.5.1.17). Catalysed by cob(I)alamin adenosyltransferase: BG90_2220; cob(I)alamin adenosyltransferase: cobO.
  Deoxycytidine <=> dCMP. dCMP + H2O <=> Deoxycytidine + Orthophosphate (R01664, EC 3.1.3.5). Catalysed by 5'/3'-nucleotidase: surE.
  Pyridoxal <=> Pyridoxamine. Pyridoxamine + H2O + Oxygen <=> Pyridoxal + Ammonia + Hydrogen peroxide (R01710, EC 1.4.3.5). Catalysed by pyridoxamine 5'-phosphate oxidase: pdxH.
  Pyridoxal <=> Pyridoxine. Pyridoxine + Oxygen <=> Pyridoxal + Hydrogen peroxide (R01711, EC 1.4.3.5). Catalysed by pyridoxamine 5'-phosphate oxidase: pdxH.
  (R)-S-Lactoylglutathione <=> (R)-Lactate. (R)-S-Lactoylglutathione + H2O <=> Glutathione + (R)-Lactate (R01736, EC 3.1.2.6). Catalysed by hydroxyacylglutathione hydrolase: BG90_1736, gloB (BG90_231).
  2-Keto-D-gluconic acid <=> D-Gluconic acid. D-Gluconic acid + NADP+ <=> 2-Keto-D-gluconic acid + NADPH + H+ (R01739, EC 1.1.1.215). Catalysed by glyoxylate/hydroxypyruvate/2-ketogluconate reductase: BG90_2633, ghrB.
  O-Acetyl-L-homoserine <=> L-Homoserine. Acetyl-CoA + L-Homoserine <=> CoA + O-Acetyl-L-homoserine (R01776, EC 2.3.1.31). Catalysed by homoserine O-acetyltransferase/O-succinyltransferase: metX.
  Quinate <=> 3-Dehydroquinate. Quinate + NAD+ <=> 3-Dehydroquinate + NADH + H+ (R01872, EC 1.1.1.24). Catalysed by quinate/shikimate dehydrogenase (NAD+): BG90_6154.
  D-Glucosamine <=> D-Glucosamine 6-phosphate. ATP + D-Glucosamine <=> ADP + D-Glucosamine 6-phosphate (R01961, EC 2.7.1.8). Catalysed by glucosamine kinase: BG90_1696.
  O-Acetyl-L-homoserine <=> L-Homocysteine. O-Acetyl-L-homoserine + Thiosulfate + Thioredoxin + H+ <=> L-Homocysteine + Sulfite + Thioredoxin disulfide + Acetate (R02026). Catalysed by O-acetylhomoserine (thiol)-lyase: BG90_3842.
  Imidazole-4-acetaldehyde <=> Imidazole-4-acetate. Imidazole-4-acetaldehyde + NAD+ + H2O <=> Imidazole-4-acetate + NADH + H+ (R04065, EC 1.2.1.3). Catalysed by aldehyde dehydrogenase (NAD+): BG90_3256, BG90_572.
  Nicotinamide-beta-riboside <=> Nicotinamide D-ribonucleotide. Nicotinamide D-ribonucleotide + H2O <=> Nicotinamide-beta-riboside + Orthophosphate (R02323, EC 3.1.3.5). Catalysed by 5'/3'-nucleotidase: surE.
  Nicotinamide D-ribonucleotide <=> NAD+. ATP + Nicotinamide D-ribonucleotide <=> Diphosphate + NAD+ (R00137, EC 2.7.7.18). Catalysed by nicotinate-nucleotide adenylyltransferase: nadD.
  Nicotinamide D-ribonucleotide <=> Nicotinate D-ribonucleotide. Nicotinamide D-ribonucleotide + H2O <=> Nicotinate D-ribonucleotide + Ammonia (R02322, EC 3.5.1.42). Catalysed by nicotinamide-nucleotide amidase: BG90_2109.
  2,4-Diketo-3-deoxy-L-fuconate <=> (S)-Lactate. 2,4-Diketo-3-deoxy-L-fuconate + H2O <=> (S)-Lactate + Pyruvate (R10691, EC 3.7.1.26). Catalysed by 2,4-didehydro-3-deoxy-L-rhamnonate hydrolase: BG90_3846, BG90_5681.
  Deoxycytidine <=> Deoxyuridine. Deoxycytidine + H2O <=> Deoxyuridine + Ammonia (R02485, EC 3.5.4.5). Catalysed by cytidine deaminase: cdd.
  Deoxyuridine <=> dUMP. dUMP + H2O <=> Deoxyuridine + Orthophosphate (R02102, EC 3.1.3.5). Catalysed by 5'/3'-nucleotidase: surE.
  Deoxyuridine <=> Uracil. Deoxyuridine + Orthophosphate <=> Uracil + 2-Deoxy-D-ribose 1-phosphate (R02484, EC 2.4.2.4). Catalysed by thymidine phosphorylase: deoA.
  (R)-Lactaldehyde <=> Methylglyoxal. (R)-Lactaldehyde + NAD+ <=> Methylglyoxal + NADH + H+ (R02527, EC 1.1.1.79). Catalysed by glyoxylate/hydroxypyruvate reductase: BG90_1263, BG90_4085, BG90_72.
  (R)-S-Lactoylglutathione <=> Methylglyoxal. (R)-S-Lactoylglutathione <=> Glutathione + Methylglyoxal (R02530, EC 4.4.1.5). Catalysed by lactoylglutathione lyase: gloA (BG90_930).
  beta-D-Fructose 6-phosphate <=> alpha-D-Glucose 6-phosphate. alpha-D-Glucose 6-phosphate <=> beta-D-Fructose 6-phosphate (R02740, EC 5.3.1.9). Catalysed by glucose-6-phosphate isomerase: BG90_3104.
  2-Deoxy-D-ribose 5-phosphate <=> D-Glyceraldehyde 3-phosphate. 2-Deoxy-D-ribose 5-phosphate <=> D-Glyceraldehyde 3-phosphate + Acetaldehyde (R01066, EC 4.1.2.4). Catalysed by deoxyribose-phosphate aldolase: deoC (BG90_4413).
  2-Deoxy-D-ribose 5-phosphate <=> Deoxyribose. 2-Deoxy-D-ribose 5-phosphate + ADP <=> Deoxyribose + ATP (R02750, EC 2.7.1.15, 2.7.1.229). Catalysed by ribokinase: rbsK, BG90_4304; deoxyribokinase: rbsK (BG90_5572).
  3-Oxoacyl-[acyl-carrier protein] <=> (3R)-3-Hydroxyacyl-[acyl-carrier protein]. (3R)-3-Hydroxyacyl-[acyl-carrier protein] + NADP+ <=> 3-Oxoacyl-[acyl-carrier protein] + NADPH + H+ (R02767, EC 1.1.1.100). Catalysed by 3-oxoacyl-[acyl-carrier protein] reductase: fabG, BG90_3026, BG90_4339, BG90_442, BG90_5175, BG90_5556, BG90_573.
  (3R)-3-Hydroxyacyl-[acyl-carrier protein] <=> trans-2,3-Dehydroacyl-[acyl-carrier protein]. (3R)-3-Hydroxyacyl-[acyl-carrier protein] <=> trans-2,3-Dehydroacyl-[acyl-carrier protein] + H2O (R10208, EC 4.2.1.59). Catalysed by 3-hydroxyacyl-[acyl-carrier-protein] dehydratase: fabZ.
  UDP-N-acetylmuramoyl-L-alanine <=> UDP-N-acetylmuramoyl-L-alanyl-D-glutamate. ATP + UDP-N-acetylmuramoyl-L-alanine + D-Glutamate <=> ADP + Orthophosphate + UDP-N-acetylmuramoyl-L-alanyl-D-glutamate (R02783, EC 6.3.2.9). Catalysed by UDP-N-acetylmuramoylalanine--D-glutamate ligase: murD (BG90_2012).
  UDP-N-acetylmuramoyl-L-alanyl-gamma-D-glutamyl-L-lysine <=> UDPMurNAc(oyl-L-Ala-D-gamma-Glu-L-Lys-D-Ala-D-Ala). ATP + UDP-N-acetylmuramoyl-L-alanyl-gamma-D-glutamyl-L-lysine + D-Alanyl-D-alanine <=> ADP + Orthophosphate + UDPMurNAc(oyl-L-Ala-D-gamma-Glu-L-Lys-D-Ala-D-Ala) (R04573, EC 6.3.2.10). Catalysed by UDP-N-acetylmuramoyl-tripeptide--D-alanyl-D-alanine ligase: murF.
  UDPMurNAc(oyl-L-Ala-D-gamma-Glu-L-Lys-D-Ala-D-Ala) <=> MurAc(oyl-L-Ala-D-gamma-Glu-L-Lys-D-Ala-D-Ala)-diphospho-undecaprenol. UDPMurNAc(oyl-L-Ala-D-gamma-Glu-L-Lys-D-Ala-D-Ala) + di-trans,poly-cis-Undecaprenyl phosphate <=> UMP + MurAc(oyl-L-Ala-D-gamma-Glu-L-Lys-D-Ala-D-Ala)-diphospho-undecaprenol (R05629, EC 2.7.8.13). Catalysed by phospho-N-acetylmuramoyl-pentapeptide-transferase: mraY.
